Cardiolipin Biosynthesis CL(i-13:0/15:0/i-16:0/17:0) (SMP0311986)

Organism: Mus musculus
Category: Metabolite Pathway / Metabolic

Reactions among these elements:
1. Dihydroxyacetone phosphate + NADH => Glycerol 3-phosphate + NAD; catalyst: Glycerol-3-phosphate dehydrogenase [NAD(+)], cytoplasmic (Gpd1)
2. Isotridecanoyl-CoA + Glycerol 3-phosphate => Coenzyme A + LysoPA(i-13:0/0:0); catalyst: Glycerol-3-phosphate acyltransferase

Proteins:
Glycerol-3-phosphate dehydrogenase [NAD(+)], cytoplasmic (Gpd1, P13707); Glycerol-3-phosphate dehydrogenase [NAD(+)], cytoplasmic (Gpd1, Q5DTS5); 1-Acyl-sn-glycerol-3-phosphate acyltransferase epsilon (Agpat5, Q9D1E8); 1-acyl-sn-glycerol-3-phosphate acyltransferase epsilon (Agpat5, Q8CGN6); Phosphatidate cytidylyltransferase 2 (Cds2, Q99L43); Phosphatidate cytidylyltransferase 2 (Cds2, Q6NSU1); CDP-diacylglycerol--glycerol-3-phosphate 3-phosphatidyltransferase, mitochondrial (Pgs1, Q8BHF7); CDP-diacylglycerol--glycerol-3-phosphate 3-phosphatidyltransferase, mitochondrial (Pgs1, Q8R4R7); Phosphatidylglycerophosphatase and protein-tyrosine phosphatase 1 (Ptpmt1, Q66GT5); Phosphatidylglycerophosphatase and protein-tyrosine phosphatase 1 (Ptpmt1, Q9D622); Glycerol-3-phosphate acyltransferase; Cardiolipin synthase

Genes in the diagram:
Gpam, Crls1

Metabolites:
Coenzyme A; Cytidine monophosphate; Cytidine triphosphate; Dihydroxyacetone phosphate; Glycerol 3-phosphate; Hydrogen Ion; Isotridecanoyl-CoA; LysoPA(i-13:0/0:0); NAD; NADH; Pentadecanoyl-CoA; PG(16:0/16:0); Phosphate; Pyrophosphate; Water

Description:
Cardiolipin (CL) is an important component of the inner mitochondrial membrane where it constitutes about 20% of the total lipid composition. It is essential for the optimal function of numerous enzymes that are involved in mitochondrial energy metabolism (Wikipedia). Cardiolipin biosynthesis occurs mainly in the mitochondria, but there also exists an alternative synthesis route for CDP-diacylglycerol that takes place in the endoplasmic reticulum. This second route may supplement this pathway. All membrane-localized enzymes are coloured dark green in the image. First, dihydroxyacetone phosphate (or glycerone phosphate) from glycolysis is used by the cytosolic enzyme glycerol-3-phosphate dehydrogenase [NAD(+)] to synthesize sn-glycerol 3-phosphate. Second, the mitochondrial outer membrane enzyme glycerol-3-phosphate acyltransferase esterifies an acyl-group to the sn-1 position of sn-glycerol 3-phosphate to form 1-acyl-sn-glycerol 3-phosphate (lysophosphatidic acid or LPA). Third, the enzyme 1-acyl-sn-glycerol-3-phosphate acyltransferase converts LPA into phosphatidic acid (PA or 1,2-diacyl-sn-glycerol 3-phosphate) by esterifying an acyl-group to the sn-2 position of the glycerol backbone. PA is then transferred to the inner mitochondrial membrane to continue cardiolipin synthesis. Fourth, magnesium-dependent phosphatidate cytidylyltransferase catalyzes the conversion of PA into CDP-diacylglycerol. Fifth, CDP-diacylglycerol--glycerol-3-phosphate 3-phosphatidyltransferase synthesizes phosphatidylglycerophosphate (PGP). Sixth, phosphatidylglycerophosphatase and protein-tyrosine phosphatase dephosphorylates PGP to form phosphatidylglycerol (PG). Last, cardiolipin synthase catalyzes the synthesis of cardiolipin by transferring a phosphatidyl group from a second CDP-diacylglycerol to PG. It requires a divalent metal cation cofactor.

References:
PMID 3027100, PMID 3755721, PMID 3015943, PMID 1721057, PMID 16682971, PMID 16141072